Phenylalanine metabolism in Clostridium difficile NAP07
Subsystem of AGORA 1.03 Clostridium difficile NAP07, a genome-scale metabolic model of Clostridium difficile NAP07. It holds 16 reactions and 15 genes.

1. 3-deoxy-D-arabino-heptulosonate 7-phosphate synthetase, EC 2.5.1.54
   D-Erythrose 4-phosphate + H2O + Phosphoenolpyruvate => 2-Dehydro-3-deoxy-D-arabino-heptonate 7-phosphate + phosphate  (cytosol)
   Genes: 525258.3.peg.2490 or 525258.3.peg.2926

2. 3-dehydroquinate synthase, EC 4.2.3.4
   2-Dehydro-3-deoxy-D-arabino-heptonate 7-phosphate => 3-Dehydroquinate + phosphate  (cytosol)
   Genes: 525258.3.peg.2491

3. 3-dehydroquinate dehydratase, irreversible, EC 4.2.1.10
   3-Dehydroquinate => 3-Dehydroshikimate + H2O  (cytosol)
   Genes: 525258.3.peg.1846

4. shikimate dehydrogenase, EC 1.1.1.25, 1.1.1.282
   3-Dehydroshikimate + H+ + NADPH <=> NADP+ + Shikimate  (cytosol)
   Genes: 525258.3.peg.2495 or 525258.3.peg.3466

5. shikimate kinase, EC 2.7.1.71
   ATP + Shikimate => ADP + H+ + Shikimate 5-phosphate  (cytosol)
   Genes: 525258.3.peg.2496

6. 3-phosphoshikimate 1-carboxyvinyltransferase, EC 2.5.1.19
   Phosphoenolpyruvate + Shikimate 5-phosphate <=> 5-O-(1-Carboxyvinyl)-3-phosphoshikimate + phosphate  (cytosol)
   Genes: 525258.3.peg.2492

7. chorismate synthase, EC 4.2.3.5
   5-O-(1-Carboxyvinyl)-3-phosphoshikimate => chorismate + phosphate  (cytosol)
   Genes: 525258.3.peg.2493

8. chorismate mutase, EC 5.4.99.5
   chorismate => Prephenate  (cytosol)
   Genes: 525258.3.peg.2494

9. L-arogenate:2-oxoglutarate aminotransferase
   L-Arogenate + Oxaloacetate <=> L-aspartate(1-) + Prephenate  (cytosol)
   Genes: 525258.3.peg.1238 or 525258.3.peg.1668 or 525258.3.peg.1863

10. prephenate dehydratase, EC 4.2.1.51, 4.2.1.91
   H+ + Prephenate => CO2 + H2O + keto-phenylpyruvate  (cytosol)
   Genes: 525258.3.peg.2494

11. indolepyruvate ferredoxin oxidoreductase (phenylpyvurate)
   CoA + Oxidized ferredoxin + H+ + keto-phenylpyruvate <=> CO2 + Reduced ferredoxin + phenylacetyl-CoA(4-)  (cytosol)

12. Cinnamate reductase
   trans-Cinnamate + Reduced ferredoxin <=> Oxidized ferredoxin + Phenylpropanoate  (cytosol)

13. phenylacetate-CoA ligase
   ATP + CoA + phenylacetate <=> AMP + phenylacetyl-CoA(4-) + Diphosphate  (cytosol)

14. Phenylalanine Transaminase, EC 2.6.1.1, 2.6.1.5, 2.6.1.57
   2-Oxoglutarate + L-phenylalanine <=> L-glutamate(1-) + keto-phenylpyruvate  (cytosol)
   Genes: 525258.3.peg.1537 or 525258.3.peg.2197

15. Phenyllactate oxidoreductase
   NAD+ + Phenyllactate <=> H+ + NADH + keto-phenylpyruvate  (cytosol)

16. Phenyllactate dehydratase
   Phenyllactate => trans-Cinnamate + H2O  (cytosol)